Glutamate metabolism in Escherichia coli 95 0943
Subsystem of AGORA2 Escherichia coli 95 0943, a genome-scale metabolic model of Escherichia coli 95 0943, version 2.01. It holds 12 reactions and 21 genes.

reaction | equation | compartment | EC | gene rule | PMID
GLUHL: D-Glutamate hydro-lyase (cyclizing) | D-Glutamate <=> 5-Oxo-D-proline + H2O | cytosol | - | EC950943_RS08565 | -
GLUR: glutamate racemase | D-Glutamate <=> L-glutamate | cytosol | 5.1.1.3 | 1005408.3.5018.peg | -
ABTAr: 4-aminobutyrate transaminase | 4-Aminobutanoate + 2-Oxoglutarate <=> L-glutamate + Succinic semialdehyde | cytosol | 2.6.1.19 | EC950943_RS08235 or EC950943_RS15575 | -
ALATA_L: L-Alanine Transaminase | 2-Oxoglutarate + L-alanine <=> L-glutamate + Pyruvate | cytosol | 2.6.1.2 | 1005408.3.3147.peg | -
G1PT: ATP:L-glutamate 1-phosphotransferase | ATP + L-glutamate + H+ <=> ADP + L-Glutamyl 1-phosphate | cytosol | - | WP_001301560.1 or EC950943_RS06930 | -
GLNS: Glutamine Synthetase | ATP + L-glutamate + Ammonium => ADP + L-glutamine + H+ + phosphate | cytosol | 6.3.1.2 | 1005408.3.4902_18.peg | -
GLUN: glutaminase | L-glutamine + H2O => L-glutamate + Ammonium | cytosol | 1.4.1.13, 1.4.7.1, 3.5.1.2, 3.5.1.38, 4.3.3.6, 6.3.4.2, 6.3.5.2, 6.3.5.4, 6.3.5.5 | 1005408.3.2188.peg or 1005408.3.691.peg | -
GLUDC: Glutamate Decarboxylase | L-glutamate + H+ => 4-Aminobutanoate + CO2 | cytosol | 4.1.1.15 | (EC950943_RS04065 or EC950943_RS14815) or (WP_001295380.1 or WP_000978640.1) | -
GLUOX: L-Glutamate:NADP+ oxidoreductase (transaminating) | 2 L-glutamate + NADP+ <=> 2-Oxoglutarate + L-glutamine + H+ + NADPH | cytosol | 1.4.1.13 | (EC950943_RS05545 or EC950943_RS08510) and EC950943_RS05550 | -
GLUSx: glutamate synthase (NADH2) | 2-Oxoglutarate + L-glutamine + H+ + NADH => 2 L-glutamate + NAD+ | cytosol | 1.4.1.13 | 1005408.3.3818_2.peg or 1005408.3.4160_1.peg or 1005408.3.4161_2.peg | -
P5CD: 1-pyrroline-5-carboxylate dehydrogenase | 1-Pyrroline-5-carboxylate + 2 H2O + NAD+ => L-glutamate + H+ + NADH | cytosol | 1.5.1.12 | EC950943_RS18460 | -
PUTA3: 1-pyrroline-5-carboxylate dehydrogenase | L-Glutamate 5-semialdehyde + H2O + NAD+ => L-glutamate + 2 H+ + NADH | cytosol | 1.5.1.12 | EC950943_RS18460 | -